Lipopolysaccharide biosynthesis in Thioflavicoccus mobilis 8321
Subsystem of Path2Models BMID000000142201, a genome-scale metabolic model of Thioflavicoccus mobilis 8321. It holds 18 reactions and 16 genes.
The model assigns no subsystems; reactions are grouped by the KEGG pathway of their KEGG reaction, so a group may be only a fragment of its pathway. Arrows are two-way because the pipeline did not curate directions.

reaction | equation | compartment | EC | gene rule | PMID
MNXR4759_i: D-glycero-beta-D-manno-heptose-7-phosphate aldose-ketose-isomerase | sedoheptulose 7-phosphate(2-) ⇌ D-glycero-beta-D-manno-heptose 7-phosphate | intracellular | 5.3.1.28 | Thimo_0518 | -
MNXR2785_i: ATP:D-glycero-beta-D-manno-heptose 7-phosphate 1-phosphotransferase | H(+) + D-glycero-beta-D-manno-heptose 1,7-bisphosphate + ADP ⇌ D-glycero-beta-D-manno-heptose 7-phosphate + ATP | intracellular | 2.7.1.167 | Thimo_0517 | -
MNXR2786_i: D-glycero-beta-D-manno-heptose 1,7-bisphosphate 7-phosphohydrolase | D-glycero-beta-D-manno-heptose 1,7-bisphosphate + H2O ⇌ D-glycero-beta-D-manno-heptose 1-phosphate + phosphate | intracellular | 3.1.3.82 | Thimo_3686 | -
MNXR55602_i: ATP:D-glycero-beta-D-manno-heptose 1-phosphate adenylyltransferase | H(+) + D-glycero-beta-D-manno-heptose 1-phosphate + ATP ⇌ diphosphate(3-) + ADP-D-glycero-D-manno-heptose(2-) | intracellular | 2.7.7.70 | Thimo_0517 | -
MNXR3174_i: CTP:3-deoxy-D-manno-octulosonate cytidylyltransferase | H(+) + diphosphate(3-) + CMP-3-deoxy-D-manno-octulosonate ⇌ CTP(3-) + 3-deoxy-D-manno-octulosonate | intracellular | 2.7.7.38 | Thimo_3381 | -
MNXR3175_i: 3-Deoxy-D-manno-octulosonate-8-phosphate 8-phosphohydrolase | phosphate + 3-deoxy-D-manno-octulosonate ⇌ 8-phosphonato-3-deoxy-D-manno-oct-2-ulosonate(3-) + H2O | intracellular | 3.1.3.45 | Thimo_2757 | -
MNXR3176_i: phosphoenolpyruvate:D-arabinose-5-phosphate C-(1-carboxyvinyl)transferase (phosphate-hydrolysing, 2-carboxy-2-oxoethyl-forming) | D-arabinose 5-phosphate + H2O + phosphoenolpyruvate ⇌ 8-phosphonato-3-deoxy-D-manno-oct-2-ulosonate(3-) + phosphate | intracellular | 2.5.1.55, 4.1.2.16 | Thimo_1322 | -
MNXR37169_i: R05146 | (KDO)2-(lauroyl)-lipid IVA + holo-[acyl-carrier protein] ⇌ a dodecanoyl-[acp] + (KDO)2-lipid IVA | intracellular | 2.3.1.- | Thimo_0111 or Thimo_0411 | -
MNXR3620_i: CMP-3-deoxy-D-manno-oct-2-ulosonate:(KDO)-lipid IVA 3-deoxy-D-manno-oct-2-ulosonate transferase | H(+) + CMP + (KDO)2-lipid IVA ⇌ (KDO)-lipid IVA + CMP-3-deoxy-D-manno-octulosonate | intracellular | 2.4.99.13 | Thimo_1946 | -
MNXR3619_i: CMP-3-deoxy-D-manno-oct-2-ulosonate:lipid IVA 3-deoxy-D-manno-oct-2-ulosonate transferase | H(+) + (KDO)-lipid IVA + CMP ⇌ lipid IVA(4-) + CMP-3-deoxy-D-manno-octulosonate | intracellular | 2.4.99.12 | Thimo_1946 | -
MNXR5010_i: ATP:2,3,2',3'-tetrakis(3-hydroxytetradecanoyl)-D-glucosaminyl-beta-D-1,6-glucosaminyl-alpha-phosphate 4-O'-phosphotransferase | H(+) + lipid IVA(4-) + ADP ⇌ lipid A disaccharide + ATP | intracellular | 2.7.1.130 | Thimo_3379 | -
MNXR55674_i: UDP-2,3-bis(3-hydroxytetradecanoyl)glucosamine:2,3-bis-(3-hydroxytetradecanoyl)-alpha-D-glucosaminyl-1-phosphate 2,3-bis(3-hydroxytetradecanoyl)-glucosaminyltransferase | H(+) + lipid A disaccharide + UDP ⇌ UDP-2,3-bis(3-hydroxytetradecanoyl)-D-glucosamine(2-) + lipid X(2-) | intracellular | 2.4.1.182 | Thimo_0732 | -
MNXR5314_i: UDP-2,3-bis[(3R)-3-hydroxymyristoyl]-alpha-D-glucosamine 2,3-bis[(3R)-3-hydroxymyristoyl]-beta-D-glucosaminyl 1-phosphate phosphohydrolase | 2 H(+) + lipid X(2-) + UMP(2-) ⇌ UDP-2,3-bis(3-hydroxytetradecanoyl)-D-glucosamine(2-) + H2O | intracellular | 3.6.1.54 | Thimo_0331 | -
MNXR36061_i: (3R)-3-hydroxymyristoyl-[acyl-carrier protein]:UDP-3-O-[(3R)-3-hydroxymyristoyl]-alpha-D-glucosamine N-acetyltransferase | UDP-2,3-bis(3-hydroxytetradecanoyl)-D-glucosamine(2-) + holo-[acyl-carrier protein] ⇌ (3R)-3-Hydroxytetradecanoyl-[acyl-carrier protein] + UDP-3-O-[(3R)-3-hydroxytetradecanoyl]-D-glucosamine(1-) | intracellular | 2.3.1.191 | Thimo_0729 | -
MNXR36064_i: (R)-3-Hydroxytetradecanoly-[acyl-carrier-protein]:UDP-N-acetyl-glucosamine 3-O-(3-hydroxytetradecanoyl)transferase | UDP-3-O-[(3R)-3-hydroxytetradecanoyl]-N-acetyl-alpha-D-glucosamine + holo-[acyl-carrier protein] ⇌ (3R)-3-Hydroxytetradecanoyl-[acyl-carrier protein] + UDP-N-acetyl-alpha-D-glucosamine(2-) | intracellular | 2.3.1.129 | Thimo_0188 or Thimo_0731 | -
MNXR56025_i: UDP-3-O-[(3R)-3-hydroxymyristoyl]-N-acetylglucosamine amidohydrolase | H2O + UDP-3-O-[(3R)-3-hydroxytetradecanoyl]-N-acetyl-alpha-D-glucosamine ⇌ UDP-3-O-[(3R)-3-hydroxytetradecanoyl]-D-glucosamine(1-) + acetate | intracellular | 3.5.1.108 | Thimo_3104 | -
MNXR9056_i: D-glycero-alpha-D-manno-heptose 1,7-bisphosphate 7-phosphohydrolase | H2O + D-glycero-alpha-D-manno-heptose 1,7-bisphosphate ⇌ D-glycero-alpha-D-manno-heptose 1-phosphate + phosphate | intracellular | 3.1.3.83 | Thimo_3686 | -
MNXR19003_i: D-glycero-alpha-D-manno-heptose 7-phosphate aldose-ketose-isomerase | sedoheptulose 7-phosphate(2-) ⇌ D-glycero-alpha-D-manno-heptose 7-phosphate | intracellular | 5.3.1.28 | Thimo_0518 | -